One subsystem of newOryzae (nachonase/corOryzae), a genome-scale metabolic model of an organism or community that the file does not name: 22 reactions and 26 genes.

- l-arginine [extracellular] → l-arginine [cytosol]. Amino acid permease, encoded by OAory_01012810 or OAory_01021390 or OAory_01039180 or OAory_01042200 or OAory_01044690 or OAory_01054510 or OAory_01081570 or OAory_01088410 or OAory_01094010 or OAory_01097430. Included by getModelFromHomology
- l-aspartate [extracellular] → l-aspartate [cytosol]. Amino acid permease, encoded by OAory_01012810 or OAory_01021390 or OAory_01026870 or OAory_01039180 or OAory_01042200 or OAory_01044690 or OAory_01054510 or OAory_01081570 or OAory_01087430 or OAory_01088410 or OAory_01094010 or OAory_01097430. Included by getModelFromHomology
- glycine [extracellular] → glycine [cytosol]. Amino acid permease, encoded by OAory_01012810 or OAory_01021390 or OAory_01039180 or OAory_01042200 or OAory_01044690 or OAory_01054510 or OAory_01081570 or OAory_01087430 or OAory_01088410 or OAory_01094010 or OAory_01097430. Included by getModelFromHomology
- l-methionine [extracellular] → l-methionine [cytosol]. Amino acid permease, encoded by OAory_01010890 or OAory_01012810 or OAory_01017970 or OAory_01021390 or OAory_01027970 or OAory_01037280 or OAory_01039180 or OAory_01042200 or OAory_01044690 or OAory_01054510 or OAory_01081570 or OAory_01088410 or OAory_01094010 or OAory_01097430 or OAory_01114220. Included by getModelFromHomology
- l-proline [extracellular] → l-proline [cytosol]. Amino acid permease, encoded by OAory_01012810 or OAory_01021390 or OAory_01032100 or OAory_01033740 or OAory_01039180 or OAory_01042200 or OAory_01044690 or OAory_01054510 or OAory_01081570 or OAory_01085650 or OAory_01086100 or OAory_01087430 or OAory_01088410 or OAory_01089780 or OAory_01094010 or OAory_01097430. Included by getModelFromHomology
- l-lysine [extracellular] → l-lysine [cytosol]. Amino acid permease, encoded by OAory_01012810 or OAory_01021390 or OAory_01039180 or OAory_01042200 or OAory_01044690 or OAory_01054510 or OAory_01081570 or OAory_01086100 or OAory_01087430 or OAory_01088410 or OAory_01094010 or OAory_01097430. Included by getModelFromHomology
- l-alanine [extracellular] → l-alanine [cytosol]. Amino acid permease, encoded by OAory_01012810 or OAory_01021390 or OAory_01039180 or OAory_01042200 or OAory_01044690 or OAory_01054510 or OAory_01081570 or OAory_01087430 or OAory_01088410 or OAory_01094010 or OAory_01097430. Included by getModelFromHomology
- l-asparagine [extracellular] → l-asparagine [cytosol]. Amino acid permease, encoded by OAory_01012810 or OAory_01021390 or OAory_01039180 or OAory_01042200 or OAory_01044690 or OAory_01054510 or OAory_01081570 or OAory_01087430 or OAory_01088410 or OAory_01094010 or OAory_01097430. Included by getModelFromHomology
- l-cysteine [extracellular] → l-cysteine [cytosol]. Amino acid permease, encoded by OAory_01012810 or OAory_01021390 or OAory_01039180 or OAory_01042200 or OAory_01044690 or OAory_01054510 or OAory_01081570 or OAory_01088410. Included by getModelFromHomology
- l-glutamate [extracellular] → l-glutamate [cytosol]. Amino acid permease, encoded by OAory_01012810 or OAory_01021390 or OAory_01026870 or OAory_01039180 or OAory_01042200 or OAory_01044690 or OAory_01054510 or OAory_01081570 or OAory_01087430 or OAory_01088410 or OAory_01094010 or OAory_01097430. Included by getModelFromHomology
- l-glutamine [extracellular] → l-glutamine [cytosol]. Amino acid permease, encoded by OAory_01012810 or OAory_01021390 or OAory_01039180 or OAory_01042200 or OAory_01044690 or OAory_01054510 or OAory_01081570 or OAory_01087430 or OAory_01088410 or OAory_01094010 or OAory_01097430. Included by getModelFromHomology
- l-histidine [extracellular] → l-histidine [cytosol]. Amino acid permease, encoded by OAory_01012810 or OAory_01021390 or OAory_01039180 or OAory_01042200 or OAory_01044690 or OAory_01054510 or OAory_01081570 or OAory_01088410. Included by getModelFromHomology
- l-isoleucine [extracellular] → l-isoleucine [cytosol]. Amino acid permease, encoded by OAory_01012810 or OAory_01021390 or OAory_01039180 or OAory_01042200 or OAory_01044690 or OAory_01054510 or OAory_01081570 or OAory_01088410. Included by getModelFromHomology
- l-leucine [extracellular] → l-leucine [cytosol]. Amino acid permease, encoded by OAory_01012810 or OAory_01021390 or OAory_01039180 or OAory_01042200 or OAory_01044690 or OAory_01054510 or OAory_01081570 or OAory_01088410. Included by getModelFromHomology
- l-phenylalanine [extracellular] → l-phenylalanine [cytosol]. Amino acid permease, encoded by OAory_01012810 or OAory_01021390 or OAory_01039180 or OAory_01042200 or OAory_01044690 or OAory_01054510 or OAory_01081570 or OAory_01088410. Included by getModelFromHomology
- l-tryptophan [extracellular] → l-tryptophan [cytosol]. Amino acid permease, encoded by OAory_01012810 or OAory_01021390 or OAory_01039180 or OAory_01042200 or OAory_01044690 or OAory_01054510 or OAory_01081570 or OAory_01088410. Included by getModelFromHomology
- l-tyrosine [extracellular] → l-tyrosine [cytosol]. Amino acid permease, encoded by OAory_01012810 or OAory_01021390 or OAory_01039180 or OAory_01042200 or OAory_01044690 or OAory_01054510 or OAory_01081570 or OAory_01088410. Included by getModelFromHomology
- l-valine [extracellular] → l-valine [cytosol]. Amino acid permease, encoded by OAory_01012810 or OAory_01021390 or OAory_01039180 or OAory_01042200 or OAory_01044690 or OAory_01054510 or OAory_01081570 or OAory_01088410. Included by getModelFromHomology
- l-serine [extracellular] → l-serine [cytosol]. Amino acid permease, encoded by OAory_01012810 or OAory_01021390 or OAory_01026870 or OAory_01039180 or OAory_01042200 or OAory_01044690 or OAory_01054510 or OAory_01081570 or OAory_01087430 or OAory_01088410 or OAory_01094010 or OAory_01097430. Included by getModelFromHomology
- l-threonine [extracellular] → l-threonine [cytosol]. Amino acid permease, encoded by OAory_01012810 or OAory_01021390 or OAory_01039180 or OAory_01042200 or OAory_01044690 or OAory_01054510 or OAory_01081570 or OAory_01088410. Included by getModelFromHomology
- gamma-aminobutyrate [extracellular] → gamma-aminobutyrate [cytosol]. Gaba specific permease, encoded by OAory_01048480 or OAory_01089090. Included by getModelFromHomology
- choline [extracellular] → choline [cytosol]. Choline transport protein, encoded by OAory_01049130 or OAory_01082780. Included by getModelFromHomology

Subsystem: Transport, plasma membrane (Amino acids)